AGORA 1.03 Achromobacter xylosoxidans A8: Pyrimidine synthesis
Organism: Achromobacter xylosoxidans A8
12 reactions and 20 genes.

1. Carbamoyl-Phosphate Synthase (Glutamine-Hydrolysing), EC 6.3.5.5
   2 ATP + L-glutamine + H2O + Bicarbonate => 2 ADP + Carbamoyl phosphate + L-glutamate(1-) + 2 H+ + phosphate  (cytosol)
   Genes: 762376.5.peg.4995 or 762376.5.peg.4996

2. aspartate carbamoyltransferase, EC 2.1.3.2
   L-aspartate(1-) + Carbamoyl phosphate => N-Carbamoyl-L-aspartate + H+ + phosphate  (cytosol)
   Genes: 762376.5.peg.1857 or 762376.5.peg.610

3. Dihydroorotase, EC 3.5.2.3
   (S)-dihydroorotate + H2O <=> N-Carbamoyl-L-aspartate + H+  (cytosol)
   Genes: 762376.5.peg.410 or 762376.5.peg.6020 or 762376.5.peg.611 or 762376.5.peg.777

4. CTP Synthase (Glutamine), EC 6.3.4.2
   ATP + L-glutamine + H2O + UTP => ADP + CTP + L-glutamate(1-) + 2 H+ + phosphate  (cytosol)
   Genes: 762376.5.peg.1606

5. dihydoorotic acid dehydrogenase (quinone8)
   (S)-dihydroorotate + Ubiquinone-8 => Orotate + Ubiquinol-8  (cytosol)
   Genes: g.3268.peg.538

6. Orotidine-5-phosphate pyrophosphate phosphoribosyltransferase
   Orotate + 5-Phospho-alpha-D-ribose 1-diphosphate => Orotidine 5-phosphate + Diphosphate  (cytosol)
   Genes: 762376.5.peg.6184

7. Orotidine-5-Phosphate Decarboxylase, EC 4.1.1.23
   H+ + Orotidine 5-phosphate => CO2 + UMP  (cytosol)
   Genes: 762376.5.peg.5563

8. dihydroorotic acid (menaquinone-8)
   (S)-dihydroorotate + Menaquinone 8 => Menaquinol 8 + Orotate  (cytosol)
   Genes: g.3268.peg.538

9. Fumarate dependent DHORD, EC 1.3.98.1
   (S)-dihydroorotate + Fumarate => Orotate + Succinate  (cytosol)
   Genes: 762376.5.peg.1023

10. thymidine kinase GTPThymidine
   GTP + Thymidine => dTMP + GDP + H+  (cytosol)

11. Uridine Kinase (ATP:Uridine), EC 2.7.1.213, 2.7.1.48
   ATP + Uridine => ADP + H+ + UMP  (cytosol)

12. yUMP synthetase
   alpha-D-Ribose 5-phosphate + uracil <=> H2O + Pseudouridine 5-phosphate  (cytosol)
   Genes: ((g.3268.peg.1015 or g.3268.peg.1082 or g.3268.peg.2127) and (g.3268.peg.53)) or ((g.3268.peg.483) and (g.3268.peg.512) and (g.3268.peg.263))